One subsystem of Lactobacillus brevis strain SF15B (Tjmoutinho/Lactobacillus), a genome-scale metabolic model of Levilactobacillus brevis: 3 reactions and 7 genes.
The model file names no subsystems; reactions are grouped by the subsystem or pathway that their identifiers have in BiGG, VMH, KEGG or MetaCyc, so a group may be only a fragment of its pathway.

reaction | equation | compartment | EC | gene rule | PMID
(S)-3-Hydroxybutanoyl-CoA:NAD+ oxidoreductase | NAD + (S)-3-Hydroxybutyryl-CoA <=> NADH + H+ + Acetoacetyl-CoA | cytosol | 1.1.1.211, 1.1.1.35 | 1580_._168_._peg_._1767 or 1580_._168_._peg_._1767 | -
Acetyl-CoA:acetyl-CoA C-acetyltransferase | 2 Acetyl-CoA <=> CoA + Acetoacetyl-CoA | cytosol | 2.3.1.9 | 1580_._168_._peg_._878 or 1580_._168_._peg_._878 | -
primary_alcohol:NAD+ oxidoreductase | NAD + 1-Alcohol <=> NADH + H+ + RCHO | cytosol | 1.1.1.1, 1.1.1.71 | 1580_._168_._peg_._1206 or 1580_._168_._peg_._1508 or 1580_._168_._peg_._2024 or 1580_._168_._peg_._2254 or 1580_._168_._peg_._445 | -

Subsystem: Fatty Acid Degradation